# Cardiolipin Biosynthesis CL(a-13:0/a-17:0/i-17:0/i-24:0)[rac] (SMP0418938)

Organism: Mus musculus
Category: Metabolite Pathway / Metabolic

## Summary
Cardiolipin (CL) is an important component of the inner mitochondrial membrane where it constitutes about 20% of the total lipid composition. It is essential for the optimal function of numerous enzymes that are involved in mitochondrial energy metabolism (Wikipedia). Cardiolipin biosynthesis occurs mainly in the mitochondria, but there also exists an alternative synthesis route for CDP-diacylglycerol that takes place in the endoplasmic reticulum. This second route may supplement this pathway. All membrane-localized enzymes are coloured dark green in the image. First, dihydroxyacetone phosphate (or glycerone phosphate) from glycolysis is used by the cytosolic enzyme glycerol-3-phosphate dehydrogenase [NAD(+)] to synthesize sn-glycerol 3-phosphate. Second, the mitochondrial outer membrane enzyme glycerol-3-phosphate acyltransferase esterifies an acyl-group to the sn-1 position of sn-glycerol 3-phosphate to form 1-acyl-sn-glycerol 3-phosphate (lysophosphatidic acid or LPA). Third, the enzyme 1-acyl-sn-glycerol-3-phosphate acyltransferase converts LPA into phosphatidic acid (PA or 1,2-diacyl-sn-glycerol 3-phosphate) by esterifying an acyl-group to the sn-2 position of the glycerol backbone. PA is then transferred to the inner mitochondrial membrane to continue cardiolipin synthesis. Fourth, magnesium-dependent phosphatidate cytidylyltransferase catalyzes the conversion of PA into CDP-diacylglycerol. Fifth, CDP-diacylglycerol--glycerol-3-phosphate 3-phosphatidyltransferase synthesizes phosphatidylglycerophosphate (PGP). Sixth, phosphatidylglycerophosphatase and protein-tyrosine phosphatase dephosphorylates PGP to form phosphatidylglycerol (PG). Last, cardiolipin synthase catalyzes the synthesis of cardiolipin by transferring a phosphatidyl group from a second CDP-diacylglycerol to PG. It requires a divalent metal cation cofactor.

## References
PMID 3027100, PMID 3755721, PMID 3015943, PMID 1721057, PMID 16682971, PMID 16141072